Metabolic pathways - Vibrio cholerae O1 El Tor FJ147 (part 6 of 7)
KEGG pathway vcf01100
Organism: Vibrio cholerae O1 El Tor FJ147 (Prokaryotes > Bacteria > other Gammaproteobacteria > Vibrio)
The steps and any description are KEGG's general ones. This genome's genes are matched to them by orthology.

[Further reactions]
Guanosine 3'-diphosphate 5'-triphosphate <=> Guanosine 3',5'-bis(diphosphate). Guanosine 3'-diphosphate 5'-triphosphate + H2O <=> Guanosine 3',5'-bis(diphosphate) + Orthophosphate (R03409, EC 3.6.1.11, 3.6.1.40). Catalysed by exopolyphosphatase / guanosine-5'-triphosphate,3'-diphosphate pyrophosphatase: IR04_06410, IR04_09030.
Guanosine 3',5'-bis(diphosphate) <=> GDP. Guanosine 3',5'-bis(diphosphate) + H2O <=> GDP + Diphosphate (R00336, EC 3.1.7.2). Catalysed by GTP diphosphokinase / guanosine-3',5'-bis(diphosphate) 3'-diphosphatase: IR04_18600.
GDP <=> GTP. GTP + Pyruvate <=> GDP + Phosphoenolpyruvate (R00430, EC 2.7.1.40). Catalysed by pyruvate kinase: IR04_03035, IR04_07445, IR04_15175.
GTP <=> 3',5'-Cyclic GMP. GTP <=> 3',5'-Cyclic GMP + Diphosphate (R00434, EC 4.6.1.1). Catalysed by adenylate cyclase, class 1: cyaA (IR04_05515).
GMP <=> Guanosine. ATP + Guanosine <=> ADP + GMP (R01228, EC 2.7.1.73). Catalysed by inosine kinase: IR04_03490, IR04_10970.
Guanine <=> GMP. GMP + Diphosphate <=> Guanine + 5-Phospho-alpha-D-ribose 1-diphosphate (R01229, EC 2.4.2.22, 2.4.2.8). Catalysed by hypoxanthine phosphoribosyltransferase: IR04_07890; xanthine phosphoribosyltransferase: IR04_16520.
Xanthine <=> Xanthosine 5'-phosphate. Xanthosine 5'-phosphate + Diphosphate <=> Xanthine + 5-Phospho-alpha-D-ribose 1-diphosphate (R02142, EC 2.4.2.22, 2.4.2.8). Catalysed by hypoxanthine phosphoribosyltransferase: IR04_07890; xanthine phosphoribosyltransferase: IR04_16520.
Xanthosine 5'-phosphate <=> Xanthosine. Xanthosine 5'-phosphate + H2O <=> Xanthosine + Orthophosphate (R02719, EC 3.1.3.5). Catalysed by 5'-nucleotidase: IR04_02280; 5'/3'-nucleotidase: IR04_07605; 5'-nucleotidase / UDP-sugar diphosphatase: ushA.
Xanthosine <=> Xanthine. Xanthosine + Orthophosphate <=> Xanthine + alpha-D-Ribose 1-phosphate (R02297, EC 2.4.2.1). Catalysed by purine-nucleoside phosphorylase: deoD; purine/pyrimidine-nucleoside phosphorylase: IR04_04255.
dGTP <=> dGMP. dGTP + H2O <=> dGMP + Diphosphate (R01855, EC 3.6.1.-). Catalysed by XTP/dITP diphosphohydrolase: IR04_07295.
dGTP <=> Deoxyguanosine. dGTP + H2O <=> Deoxyguanosine + Triphosphate (R01856, EC 3.1.5.1). Catalysed by dGTPase: IR04_15040.
Deoxyguanosine <=> dGMP. dGMP + H2O <=> Deoxyguanosine + Orthophosphate (R01968, EC 3.1.3.5, 3.1.3.89). Catalysed by 5'-nucleotidase: IR04_02280; 5'/3'-nucleotidase: IR04_07605; 5'-deoxynucleotidase: IR04_15035; 5'-nucleotidase / UDP-sugar diphosphatase: ushA.
Deoxyguanosine <=> Guanine. Deoxyguanosine + Orthophosphate <=> Guanine + 2-Deoxy-D-ribose 1-phosphate (R01969, EC 2.4.2.1). Catalysed by purine-nucleoside phosphorylase: deoD.
GTP <=> dGTP. GTP + Formate <=> dGTP + CO2 + H2O (R11633, EC 1.1.98.6). Catalysed by ribonucleoside-triphosphate reductase (formate): IR04_02115.
Dihydrofolate <=> Folate. Dihydrofolate + NAD+ <=> Folate + NADH + H+ (R02235, EC 1.5.1.3). Catalysed by dihydrofolate reductase: IR04_07175; dihydrofolate reductase (trimethoprim resistance protein): IR04_08655.
Folate <=> Tetrahydrofolate. Tetrahydrofolate + 2 NAD+ <=> Folate + 2 NADH + 2 H+ (R00937, EC 1.5.1.3). Catalysed by dihydrofolate reductase: IR04_07175; dihydrofolate reductase (trimethoprim resistance protein): IR04_08655.
Tetrahydrofolate <=> 10-Formyltetrahydrofolate. 10-Formyltetrahydrofolate + H2O <=> Formate + Tetrahydrofolate (R00944, EC 3.5.1.10). Catalysed by formyltetrahydrofolate deformylase: IR04_15100.
Tetrahydrofolate <=> 10-Formyltetrahydrofolate. L-Methionyl-tRNA + 10-Formyltetrahydrofolate <=> Tetrahydrofolate + N-Formylmethionyl-tRNA (R03940, EC 2.1.2.9). Catalysed by methionyl-tRNA formyltransferase: fmt (IR04_05140).
Tetrahydrofolate <=> 5,10-Methenyltetrahydrofolate. 5'-Phosphoribosylglycinamide + 5,10-Methenyltetrahydrofolate + H2O <=> 5'-Phosphoribosyl-N-formylglycinamide + Tetrahydrofolate (R04326, EC 2.1.2.2). Catalysed by phosphoribosylglycinamide formyltransferase 1: purN.
Folate <=> Tetrahydrofolate. Tetrahydrofolate + 2 NADP+ <=> Folate + 2 NADPH + 2 H+ (R00940, EC 1.5.1.3). Catalysed by dihydrofolate reductase: IR04_07175; dihydrofolate reductase (trimethoprim resistance protein): IR04_08655.
Dihydrofolate <=> Folate. Dihydrofolate + NADP+ <=> Folate + NADPH + H+ (R02236, EC 1.5.1.3). Catalysed by dihydrofolate reductase: IR04_07175; dihydrofolate reductase (trimethoprim resistance protein): IR04_08655.
Thiosulfate <=> Sulfite. Thiosulfate + Cyanide ion <=> Sulfite + Thiocyanate (R01931, EC 2.8.1.1). Catalysed by thiosulfate/3-mercaptopyruvate sulfurtransferase: IR04_02635; thiosulfate sulfurtransferase: IR04_05435; thiosulfate sulfurtransferase: IR04_00435.
P1,P4-Bis(5'-adenosyl)tetraphosphate <=> ADP. P1,P4-Bis(5'-adenosyl)tetraphosphate + H2O <=> 2 ADP (R00125, EC 3.6.1.41). Catalysed by bis(5'-nucleosyl)-tetraphosphatase (symmetrical): IR04_07180.
AMP <=> Adenine. AMP + H2O <=> Adenine + D-Ribose 5-phosphate (R00182, EC 3.2.2.4). Catalysed by pyrimidine/purine-5'-nucleotide nucleosidase: IR04_09850.
Adenosine <=> Adenine. Adenosine + Orthophosphate <=> Adenine + alpha-D-Ribose 1-phosphate (R01561, EC 2.4.2.1). Catalysed by purine-nucleoside phosphorylase: deoD; purine-nucleoside/S-methyl-5'-thioadenosine phosphorylase / adenosine deaminase: IR04_08955; purine/pyrimidine-nucleoside phosphorylase: IR04_04255.
AMP <=> Adenine. AMP + Diphosphate <=> Adenine + 5-Phospho-alpha-D-ribose 1-diphosphate (R00190, EC 2.4.2.7). Catalysed by adenine phosphoribosyltransferase: IR04_10605.
ATP <=> AMP. ATP + H2O <=> AMP + Diphosphate (R00087, EC 3.6.1.9). Catalysed by nucleoside triphosphate diphosphatase: IR04_17340.
ATP <=> 3',5'-Cyclic AMP. ATP <=> 3',5'-Cyclic AMP + Diphosphate (R00089, EC 4.6.1.1). Catalysed by adenylate cyclase, class 1: cyaA.
3',5'-Cyclic AMP <=> AMP. 3',5'-Cyclic AMP + H2O <=> AMP (R00191, EC 3.1.4.53). Catalysed by 3',5'-cyclic-AMP phosphodiesterase: IR04_17250.
dATP <=> dADP. dATP + Pyruvate <=> dADP + Phosphoenolpyruvate (R01138, EC 2.7.1.40). Catalysed by pyruvate kinase: IR04_03035, IR04_07445, IR04_15175.
dADP <=> dAMP. ATP + dAMP <=> ADP + dADP (R01547, EC 2.7.4.3). Catalysed by adenylate kinase: IR04_10270.
dAMP <=> Deoxyadenosine. dAMP + H2O <=> Deoxyadenosine + Orthophosphate (R02088, EC 3.1.3.5, 3.1.3.89). Catalysed by 5'-nucleotidase: IR04_02280; 5'/3'-nucleotidase: IR04_07605; 5'-deoxynucleotidase: IR04_15035; 5'-nucleotidase / UDP-sugar diphosphatase: ushA.
Deoxyadenosine <=> Deoxyinosine. Deoxyadenosine + H2O <=> Deoxyinosine + Ammonia (R02556, EC 3.5.4.4). Catalysed by adenosine deaminase: IR04_18805.
Deoxyadenosine <=> Adenine. Deoxyadenosine + Orthophosphate <=> Adenine + 2-Deoxy-D-ribose 1-phosphate (R02557, EC 2.4.2.1). Catalysed by purine-nucleoside phosphorylase: deoD.
ATP <=> dATP. ATP + Formate <=> dATP + CO2 + H2O (R11634, EC 1.1.98.6). Catalysed by ribonucleoside-triphosphate reductase (formate): IR04_02115.
L-Methionine <=> L-Methionine S-oxide. L-Methionine + Thioredoxin disulfide + H2O <=> L-Methionine S-oxide + Thioredoxin (R02025, EC 1.8.4.14). Catalysed by L-methionine (R)-S-oxide reductase: IR04_12725.
Cob(I)yrinate a,c diamide <=> Adenosyl cobyrinate a,c diamide. Cob(I)yrinate a,c diamide + ATP <=> Adenosyl cobyrinate a,c diamide + Triphosphate (R05220, EC 2.5.1.17). Catalysed by cob(I)alamin adenosyltransferase: IR04_10530.
1-(5'-Phosphoribosyl)-5-amino-4-imidazolecarboxamide <=> 5-Amino-4-imidazolecarboxyamide. 1-(5'-Phosphoribosyl)-5-amino-4-imidazolecarboxamide + Diphosphate <=> 5-Amino-4-imidazolecarboxyamide + 5-Phospho-alpha-D-ribose 1-diphosphate (R04378, EC 2.4.2.7). Catalysed by adenine phosphoribosyltransferase: IR04_10605.
IMP <=> Inosine. ATP + Inosine <=> ADP + IMP (R01131, EC 2.7.1.73). Catalysed by inosine kinase: IR04_03490, IR04_10970.
Hypoxanthine <=> Deoxyinosine. Deoxyinosine + Orthophosphate <=> Hypoxanthine + 2-Deoxy-D-ribose 1-phosphate (R02748, EC 2.4.2.1). Catalysed by purine-nucleoside phosphorylase: deoD.
IMP <=> Hypoxanthine. IMP + Diphosphate <=> Hypoxanthine + 5-Phospho-alpha-D-ribose 1-diphosphate (R01132, EC 2.4.2.8). Catalysed by hypoxanthine phosphoribosyltransferase: IR04_07890.
IMP <=> GMP. IMP + Ammonia + NADP+ <=> GMP + NADPH + H+ (R01134, EC 1.7.1.7). Catalysed by GMP reductase: IR04_00880.
Dimethylallyl diphosphate <=> tRNA containing 6-isopentenyladenosine. Dimethylallyl diphosphate + tRNA adenine <=> Diphosphate + tRNA containing 6-isopentenyladenosine (R01122, EC 2.5.1.75). Catalysed by tRNA dimethylallyltransferase: IR04_06695.
3-Methyl-2-oxobutanoic acid <=> L-Valine. L-Valine + Pyruvate <=> 3-Methyl-2-oxobutanoic acid + L-Alanine (R01215, EC 2.6.1.66). Catalysed by valine--pyruvate aminotransferase: avtA (IR04_05010); alanine-synthesizing transaminase: IR04_15030.
2-Oxobutanoate <=> Propanoyl-CoA. 2-Oxobutanoate + CoA <=> Propanoyl-CoA + Formate (R06987, EC 2.3.1.54). Catalysed by formate C-acetyltransferase: IR04_14495.
D-Fructose <=> D-Fructose 6-phosphate. ATP + D-Fructose <=> ADP + D-Fructose 6-phosphate (R00760, EC 2.7.1.4). Catalysed by fructokinase: IR04_02810, IR04_06255.
D-Fructose 1-phosphate <=> Glycerone phosphate. D-Fructose 1-phosphate <=> Glycerone phosphate + D-Glyceraldehyde (R02568, EC 4.1.2.13). Catalysed by fructose-bisphosphate aldolase, class II: IR04_07415.
D-Fructose 1-phosphate <=> D-Fructose 1,6-bisphosphate. ATP + D-Fructose 1-phosphate <=> ADP + D-Fructose 1,6-bisphosphate (R13203, EC 2.7.1.56). Catalysed by 1-phosphofructokinase: fruK (IR04_02145).
D-Fructose <=> D-Fructose 1-phosphate. Protein N(pi)-phospho-L-histidine + D-Fructose <=> Protein histidine + D-Fructose 1-phosphate (R03232, EC 2.7.1.202). Catalysed by fructose PTS system EIIA component: IR04_14275; fructose PTS system EIIB component: IR04_14290; fructose PTS system EIIBC or EIIC component: IR04_02140.
alpha-D-Glucose <=> beta-D-Glucose (R01602, EC 5.1.3.3). Catalysed by aldose 1-epimerase: galM.
alpha-D-Glucose 6-phosphate <=> alpha-D-Glucose. Protein N(pi)-phospho-L-histidine + D-Glucose <=> Protein histidine + alpha-D-Glucose 6-phosphate (R02738, EC 2.7.1.199). Catalysed by sugar PTS system EIIA component: IR04_10165; glucose PTS system EIICB or EIICBA component: IR04_15205.
CTP <=> CMP. CTP + H2O <=> CMP + Diphosphate (R00515, EC 3.6.1.9, 3.6.1.-). Catalysed by nucleoside triphosphate diphosphatase: IR04_17340; nucleoside triphosphate pyrophosphatase: IR04_07060.
CMP <=> Cytosine. CMP + H2O <=> Cytosine + D-Ribose 5-phosphate (R00510, EC 3.2.2.10). Catalysed by pyrimidine/purine-5'-nucleotide nucleosidase: IR04_09850.
CMP <=> Cytidine. CMP + H2O <=> Cytidine + Orthophosphate (R00511, EC 3.1.3.5, 3.1.3.-). Catalysed by 5'-nucleotidase: IR04_02280; 5'/3'-nucleotidase: IR04_07605; pyrimidine 5'-nucleotidase: IR04_02585; 5'-nucleotidase / UDP-sugar diphosphatase: ushA.
Cytidine <=> Uridine. Cytidine + H2O <=> Uridine + Ammonia (R01878, EC 3.5.4.5). Catalysed by cytidine deaminase: IR04_11465.
Cytidine <=> Cytosine. Cytidine + Orthophosphate <=> Cytosine + alpha-D-Ribose 1-phosphate (R02296, EC 2.4.2.2). Catalysed by purine/pyrimidine-nucleoside phosphorylase: IR04_04255.
CMP <=> Cytidine. ATP + Cytidine <=> ADP + CMP (R00513, EC 2.7.1.48). Catalysed by uridine kinase: IR04_10520.
CMP <=> Cytidine. UTP + Cytidine <=> UDP + CMP (R00516). Catalysed by uridine kinase: IR04_10520.
CMP <=> Cytidine. GTP + Cytidine <=> GDP + CMP (R00517, EC 2.7.1.48). Catalysed by uridine kinase: IR04_10520.
CMP <=> Cytidine. dATP + Cytidine <=> dADP + CMP (R01548). Catalysed by uridine kinase: IR04_10520.
CMP <=> Cytidine. dGTP + Cytidine <=> dGDP + CMP (R02091). Catalysed by uridine kinase: IR04_10520.
CMP <=> Cytidine. dCTP + Cytidine <=> dCDP + CMP (R02371). Catalysed by uridine kinase: IR04_10520.
CMP <=> Cytidine. dUTP + Cytidine <=> dUDP + CMP (R02372). Catalysed by uridine kinase: IR04_10520.
CDP <=> CMP. ATP + CMP <=> ADP + CDP (R00512, EC 2.7.4.25). Catalysed by CMP/dCMP kinase: IR04_14740.
dUDP <=> dUMP. ATP + dUMP <=> ADP + dUDP (R02098, EC 2.7.4.9). Catalysed by dTMP kinase: IR04_15220.
dUMP <=> dCMP. dCMP + H2O <=> dUMP + Ammonia (R01663, EC 3.5.4.12). Catalysed by dCMP deaminase: IR04_03665.
dUTP <=> UTP. UTP + Formate <=> dUTP + CO2 + H2O (R11635, EC 1.1.98.6). Catalysed by ribonucleoside-triphosphate reductase (formate): IR04_02115.
CTP <=> dCTP. CTP + Formate <=> dCTP + CO2 + H2O (R11636, EC 1.1.98.6). Catalysed by ribonucleoside-triphosphate reductase (formate): IR04_02115.
Glutaconyl-1-CoA <=> Crotonoyl-CoA. Glutaconyl-1-CoA <=> Crotonoyl-CoA + CO2 (R03028, EC 1.3.8.6, 7.2.4.5). Catalysed by carboxybiotin decarboxylase: IR04_07740, IR04_09350.
L-Serine <=> D-Serine (R00589, EC 5.1.1.10). Catalysed by amino-acid racemase: IR04_11855.
D-Serine <=> Pyruvate. D-Serine <=> Pyruvate + Ammonia (R00221, EC 4.3.1.18). Catalysed by D-serine dehydratase: IR04_03815.
L-Serine <=> Dehydroalanine. L-Serine <=> Dehydroalanine + H2O (R00590, EC 4.3.1.17). Catalysed by L-serine dehydratase: IR04_02850, IR04_11795.
L-Serine <=> 5,10-Methylenetetrahydromethanopterin. L-Serine + 5,6,7,8-Tetrahydromethanopterin <=> 5,10-Methylenetetrahydromethanopterin + Glycine + H2O (R09099, EC 2.1.2.1). Catalysed by glycine hydroxymethyltransferase: glyA.
Chitin <=> N-Acetyl-D-glucosamine. Chitin + H2O <=> N-Acetyl-D-glucosamine + Chitin (R01206, EC 3.2.1.14). Catalysed by chitinase: IR04_00115, IR04_14910.
Chitin <=> Chitobiose. Chitin + H2O <=> Chitobiose + Chitin (R02334, EC 3.2.1.14). Catalysed by chitinase: IR04_00115, IR04_14910.
Chitobiose <=> N-Acetyl-D-glucosamine. Chitobiose + H2O <=> 2 N-Acetyl-D-glucosamine (R00022, EC 3.2.1.52). Catalysed by beta-N-acetylhexosaminidase: IR04_08875; hexosaminidase: IR04_08015, IR04_16240.
Chitobiose <=> N-Acetyl-alpha-D-glucosamine 1-phosphate. Chitobiose + Orthophosphate <=> N-Acetyl-D-glucosamine + N-Acetyl-alpha-D-glucosamine 1-phosphate (R09942, EC 2.4.1.280). Catalysed by N,N'-diacetylchitobiose phosphorylase: IR04_08010.
Uroporphyrinogen I <=> Coproporphyrinogen I. Uroporphyrinogen I <=> Coproporphyrinogen I + 4 CO2 (R04972, EC 4.1.1.37). Catalysed by uroporphyrinogen decarboxylase: hemE.
Hydroxyproline <=> L-1-Pyrroline-3-hydroxy-5-carboxylate. Hydroxyproline + NAD+ <=> L-1-Pyrroline-3-hydroxy-5-carboxylate + NADH + H+ (R03291, EC 1.5.1.2). Catalysed by pyrroline-5-carboxylate reductase: IR04_07315.
Hydroxyproline <=> L-1-Pyrroline-3-hydroxy-5-carboxylate. Hydroxyproline + NADP+ <=> L-1-Pyrroline-3-hydroxy-5-carboxylate + NADPH + H+ (R03293, EC 1.5.1.2). Catalysed by pyrroline-5-carboxylate reductase: IR04_07315.
alpha-D-Ribose 1-phosphate <=> D-Ribose 5-phosphate (R01057, EC 5.4.2.2, 5.4.2.7). Catalysed by phosphoglucomutase: IR04_15615; phosphopentomutase: IR04_16845.
UMP <=> UTP. UTP + H2O <=> UMP + Diphosphate (R00662, EC 3.6.1.9, 3.6.1.-). Catalysed by nucleoside triphosphate diphosphatase: IR04_17340; nucleoside triphosphate pyrophosphatase: IR04_07060; UTP pyrophosphatase: IR04_13300.
UMP <=> Uridine. UMP + H2O <=> Uridine + Orthophosphate (R00963, EC 3.1.3.5, 3.1.3.-). Catalysed by 5'-nucleotidase: IR04_02280; 5'/3'-nucleotidase: IR04_07605; pyrimidine 5'-nucleotidase: IR04_02585; 5'-nucleotidase / UDP-sugar diphosphatase: ushA.
UMP <=> Uracil. UMP + Diphosphate <=> Uracil + 5-Phospho-alpha-D-ribose 1-diphosphate (R00966, EC 2.4.2.9). Catalysed by uracil phosphoribosyltransferase: upp (IR04_16275).
UMP <=> Uridine. UTP + Uridine <=> UDP + UMP (R00967). Catalysed by uridine kinase: IR04_10520.
UMP <=> Uridine. GTP + Uridine <=> GDP + UMP (R00968, EC 2.7.1.48). Catalysed by uridine kinase: IR04_10520.
UMP <=> Uridine. ITP + Uridine <=> IDP + UMP (R00970). Catalysed by uridine kinase: IR04_10520.
UMP <=> Uridine. dGTP + Uridine <=> dGDP + UMP (R01880). Catalysed by uridine kinase: IR04_10520.
UMP <=> Uridine. dTTP + Uridine <=> dTDP + UMP (R02097). Catalysed by uridine kinase: IR04_10520.
UMP <=> Uridine. dCTP + Uridine <=> dCDP + UMP (R02327). Catalysed by uridine kinase: IR04_10520.
UMP <=> Uridine. dUTP + Uridine <=> dUDP + UMP (R02332). Catalysed by uridine kinase: IR04_10520.
UMP <=> Uracil. UMP + H2O <=> Uracil + D-Ribose 5-phosphate (R12955, EC 3.2.2.10). Catalysed by pyrimidine/purine-5'-nucleotide nucleosidase: IR04_09850.
Riboflavin <=> FMN. FMN + H2O <=> Riboflavin + Orthophosphate (R00548, EC 3.1.3.102). Catalysed by FMN hydrolase / 5-amino-6-(5-phospho-D-ribitylamino)uracil phosphatase: IR04_05550.
Thiamin diphosphate <=> Thiamin monophosphate. Thiamin diphosphate + H2O <=> Thiamin monophosphate + Orthophosphate (R00615, EC 3.6.1.-). Catalysed by ribosome biogenesis GTPase / thiamine phosphate phosphatase: IR04_06620.
Thiamin diphosphate <=> Thiamin triphosphate. Thiamin diphosphate + ADP <=> Thiamin triphosphate + AMP (R11319, EC 2.7.4.3). Catalysed by adenylate kinase: IR04_10270.
Inositol 1-phosphate <=> myo-Inositol. Inositol 1-phosphate + H2O <=> myo-Inositol + Orthophosphate (R01185, EC 3.1.3.25). Catalysed by myo-inositol-1(or 4)-monophosphatase: IR04_09120.
Menaquinone <=> Menaquinol. Menaquinone + H+ + NADH <=> Menaquinol + NAD+ (R02964, EC 1.6.5.2). Catalysed by NAD(P)H dehydrogenase (quinone): IR04_15930.
2-Polyprenyl-6-methoxyphenol <=> 2-Polyprenyl-6-methoxy-1,4-benzoquinone. 2-Polyprenyl-6-methoxyphenol + Oxygen <=> 2-Polyprenyl-6-methoxy-1,4-benzoquinone + H2O (R08773, EC 1.14.13.-). Catalysed by 2-octaprenyl-6-methoxyphenol hydroxylase: IR04_17460.
2-Polyprenyl-6-methoxy-1,4-benzoquinone <=> 2-Polyprenyl-3-methyl-6-methoxy-1,4-benzoquinone. 2-Polyprenyl-6-methoxy-1,4-benzoquinone + S-Adenosyl-L-methionine <=> 2-Polyprenyl-3-methyl-6-methoxy-1,4-benzoquinone + S-Adenosyl-L-homocysteine (R08774). Catalysed by demethylmenaquinone methyltransferase / 2-methoxy-6-polyprenyl-1,4-benzoquinol methylase: ubiE.
2-Polyprenyl-3-methyl-6-methoxy-1,4-benzoquinone <=> 2-Polyprenyl-3-methyl-5-hydroxy-6-methoxy-1,4-benzoquinone. 2-Polyprenyl-3-methyl-6-methoxy-1,4-benzoquinone + Reduced acceptor + Oxygen <=> 2-Polyprenyl-3-methyl-5-hydroxy-6-methoxy-1,4-benzoquinone + Acceptor + H2O (R08775, EC 1.14.13.-). Catalysed by 3-demethoxyubiquinol 3-hydroxylase: ubiF.
Links Ubiquinol and Ubiquinone. 2 Ubiquinol + Oxygen + 4 H+ <=> 2 Ubiquinone + 2 H2O + 4 H+ (R11325, EC 7.1.1.7). Catalysed by cytochrome bd ubiquinol oxidase subunit I: IR04_03800, IR04_13070, IR04_14385; cytochrome bd ubiquinol oxidase subunit II: IR04_03805, IR04_13065, IR04_14380.
L-Aspartate 4-semialdehyde <=> Carboxynorspermidine. 1,3-Diaminopropane + L-Aspartate 4-semialdehyde + NADPH + H+ <=> Carboxynorspermidine + H2O + NADP+ (R09080, EC 1.5.1.43). Catalysed by carboxynorspermidine synthase: IR04_13345.
Carboxynorspermidine <=> Norspermidine. Carboxynorspermidine <=> Norspermidine + CO2 (R09082, EC 4.1.1.96). Catalysed by carboxynorspermidine decarboxylase: IR04_13340.
meso-2,6-Diaminoheptanedioate <=> UDP-N-acetylmuramoyl-L-alanyl-gamma-D-glutamyl-meso-2,6-diaminopimelate. ATP + UDP-N-acetylmuramoyl-L-alanyl-D-glutamate + meso-2,6-Diaminoheptanedioate <=> ADP + Orthophosphate + UDP-N-acetylmuramoyl-L-alanyl-gamma-D-glutamyl-meso-2,6-diaminopimelate (R02788, EC 6.3.2.13). Catalysed by UDP-N-acetylmuramoyl-L-alanyl-D-glutamate--2,6-diaminopimelate ligase: murE (IR04_17120).
UDP-N-acetylmuramoyl-L-alanyl-gamma-D-glutamyl-meso-2,6-diaminopimelate <=> UDP-N-acetylmuramoyl-L-alanyl-D-glutamyl-6-carboxy-L-lysyl-D-alanyl-D-alanine. ATP + UDP-N-acetylmuramoyl-L-alanyl-gamma-D-glutamyl-meso-2,6-diaminopimelate + D-Alanyl-D-alanine <=> ADP + Orthophosphate + UDP-N-acetylmuramoyl-L-alanyl-D-glutamyl-6-carboxy-L-lysyl-D-alanyl-D-alanine (R04617, EC 6.3.2.10). Catalysed by UDP-N-acetylmuramoyl-tripeptide--D-alanyl-D-alanine ligase: murF (IR04_17115).
UDP-N-acetylmuramoyl-L-alanyl-D-glutamyl-6-carboxy-L-lysyl-D-alanyl-D-alanine <=> Undecaprenyl-diphospho-N-acetylmuramoyl-L-alanyl-D-glutamyl-meso-2,6-diaminopimeloyl-D-alanyl-D-alanine. UDP-N-acetylmuramoyl-L-alanyl-D-glutamyl-6-carboxy-L-lysyl-D-alanyl-D-alanine + di-trans,poly-cis-Undecaprenyl phosphate <=> UMP + Undecaprenyl-diphospho-N-acetylmuramoyl-L-alanyl-D-glutamyl-meso-2,6-diaminopimeloyl-D-alanyl-D-alanine (R05630, EC 2.7.8.13). Catalysed by phospho-N-acetylmuramoyl-pentapeptide-transferase: mraY (IR04_17110).
Undecaprenyl-diphospho-N-acetylmuramoyl-L-alanyl-D-glutamyl-meso-2,6-diaminopimeloyl-D-alanyl-D-alanine <=> Undecaprenyl-diphospho-N-acetylmuramoyl-(N-acetylglucosamine)-L-alanyl-D-glutamyl-meso-2,6-diaminopimeloyl-D-alanyl-D-alanine. Undecaprenyl-diphospho-N-acetylmuramoyl-L-alanyl-D-glutamyl-meso-2,6-diaminopimeloyl-D-alanyl-D-alanine + UDP-N-acetyl-alpha-D-glucosamine <=> Undecaprenyl-diphospho-N-acetylmuramoyl-(N-acetylglucosamine)-L-alanyl-D-glutamyl-meso-2,6-diaminopimeloyl-D-alanyl-D-alanine + UDP (R05032, EC 2.4.1.227). Catalysed by UDP-N-acetylglucosamine--N-acetylmuramyl-(pentapeptide) pyrophosphoryl-undecaprenol N-acetylglucosamine transferase: murG (IR04_17095).
UDP-glucose <=> D-Glucose 1-phosphate. UDP-glucose + H2O <=> UMP + D-Glucose 1-phosphate (R00287, EC 3.6.1.9). Catalysed by nucleoside triphosphate diphosphatase: IR04_17340.
Sucrose <=> D-Glucose + D-Fructose. Sucrose + H2O <=> D-Fructose + D-Glucose (R00801, EC 3.2.1.26). Catalysed by beta-fructofuranosidase: IR04_02805.
alpha,alpha'-Trehalose 6-phosphate <=> D-Glucose. H2O + alpha,alpha'-Trehalose 6-phosphate <=> D-Glucose + D-Glucose 6-phosphate (R00837, EC 3.2.1.93). Catalysed by trehalose-6-phosphate hydrolase: IR04_09910.
O-Succinyl-L-homoserine <=> 2-Oxobutanoate. O-Succinyl-L-homoserine + H2O <=> 2-Oxobutanoate + Succinate + Ammonia (R00999, EC 2.5.1.48). Catalysed by cystathionine gamma-synthase: IR04_18465.
O-Succinyl-L-homoserine <=> L-Homocysteine. O-Succinyl-L-homoserine + Hydrogen sulfide <=> L-Homocysteine + Succinate (R01288, EC 2.5.1.48). Catalysed by cystathionine gamma-synthase: IR04_18465.
Nicotinate D-ribonucleotide <=> Nicotinate. Nicotinate D-ribonucleotide + Diphosphate + ADP + Orthophosphate <=> Nicotinate + 5-Phospho-alpha-D-ribose 1-diphosphate + ATP + H2O + H+ (R01724, EC 6.3.4.21). Catalysed by nicotinate phosphoribosyltransferase: IR04_00425.
Nicotinate <=> Nicotinamide. Nicotinamide + H2O <=> Nicotinate + Ammonia (R01268, EC 3.5.1.19). Catalysed by nicotinamidase/pyrazinamidase: IR04_03055.
Nicotinate D-ribonucleotide <=> Deamino-NAD+. Deamino-NAD+ + H2O <=> AMP + Nicotinate D-ribonucleotide (R03004, EC 3.6.1.22, 3.6.1.9). Catalysed by NAD+ diphosphatase: IR04_06575; nucleoside triphosphate diphosphatase: IR04_17340.
Nicotinate D-ribonucleotide <=> Nicotinate D-ribonucleoside. Nicotinate D-ribonucleotide + H2O <=> Nicotinate D-ribonucleoside + Orthophosphate (R03346, EC 3.1.3.5). Catalysed by 5'-nucleotidase: IR04_02280; 5'/3'-nucleotidase: IR04_07605; 5'-nucleotidase / UDP-sugar diphosphatase: ushA.
Nicotinate D-ribonucleoside <=> Nicotinate. Nicotinate D-ribonucleoside + Orthophosphate <=> Nicotinate + alpha-D-Ribose 1-phosphate + H+ (R02295, EC 2.4.2.1). Catalysed by purine-nucleoside phosphorylase: deoD.
NAD+ <=> NADP+. ATP + NAD+ <=> ADP + NADP+ (R00104, EC 2.7.1.23). Catalysed by NAD+ kinase: ppnK (IR04_09645).
NAD+ <=> NADP+. NADPH + NAD+ <=> NADP+ + NADH (R00112, EC 1.6.1.1). Catalysed by NAD(P) transhydrogenase: IR04_05650.
NAD+ <=> Nicotinamide. NAD+ + Histone N6-acetyl-L-lysine + H2O <=> Nicotinamide + Histone-L-lysine + O-Acetyl-ADP-ribose + H+ (R10633, EC 2.3.1.286). Catalysed by NAD-dependent protein deacetylase/lipoamidase: IR04_12775.
NAD+ <=> Nicotinamide. NAD+ + Protein N6-acetyl-L-lysine + H2O <=> Nicotinamide + Protein lysine + O-Acetyl-ADP-ribose + H+ (R10634, EC 2.3.1.286). Catalysed by NAD-dependent protein deacetylase/lipoamidase: IR04_12775.
NAD+ <=> NADP+. NADPH + NAD+ + H+ <=> NADP+ + NADH + H+ (R13176, EC 7.1.1.1). Catalysed by proton-translocating NAD(P)+ transhydrogenase subunit alpha: pntA (IR04_02370); proton-translocating NAD(P)+ transhydrogenase subunit beta: pntB (IR04_02375).
dGDP <=> dGTP. dGTP + Pyruvate <=> dGDP + Phosphoenolpyruvate (R01858, EC 2.7.1.40). Catalysed by pyruvate kinase: IR04_03035, IR04_07445, IR04_15175.
dGDP <=> dGMP. ATP + dGMP <=> ADP + dGDP (R02090, EC 2.7.4.8). Catalysed by guanylate kinase: IR04_18590.
dCDP <=> dCMP. ATP + dCMP <=> ADP + dCDP (R01665, EC 2.7.4.25). Catalysed by CMP/dCMP kinase: IR04_14740.
L-Alanine <=> Pyruvate. L-Alanine + NAD+ + H2O <=> Pyruvate + Ammonia + NADH + H+ (R00396, EC 1.4.1.1). Catalysed by alanine dehydrogenase: IR04_14685.
L-Alanine <=> D-Alanine (R00401, EC 5.1.1.1). Catalysed by alanine racemase: alr (IR04_06820).
Formate <=> CO2. Formate + NAD+ <=> H+ + CO2 + NADH (R00519, EC 1.17.1.9). Catalysed by formate dehydrogenase major subunit: IR04_12795; formate dehydrogenase iron-sulfur subunit: IR04_12790; formate dehydrogenase subunit gamma: IR04_12785.
L-Citrulline <=> L-Arginine. L-Arginine + H2O <=> L-Citrulline + Ammonia (R00552, EC 3.5.3.6). Catalysed by arginine deiminase: IR04_07085.
L-Arginine <=> D-Arginine (R00567, EC 5.1.1.10). Catalysed by amino-acid racemase: IR04_11855.
Indole <=> L-Tryptophan. L-Tryptophan + H2O <=> Indole + Pyruvate + Ammonia (R00673, EC 4.1.99.1). Catalysed by tryptophanase: tnaA (IR04_00720).
Indole <=> L-Tryptophan. L-Serine + Indole <=> L-Tryptophan + H2O (R00674, EC 4.2.1.20). Catalysed by tryptophan synthase alpha chain: IR04_11165; tryptophan synthase beta chain: IR04_11170.
D-Gluconic acid <=> 6-Phospho-D-gluconate. ATP + D-Gluconic acid <=> ADP + 6-Phospho-D-gluconate (R01737, EC 2.7.1.12). Catalysed by gluconokinase: idnK (IR04_06340).
O-Phospho-L-serine <=> L-Cysteine. O-Phospho-L-serine + Hydrogen sulfide <=> L-Cysteine + Orthophosphate (R07274, EC 2.5.1.47). Catalysed by cysteine synthase: IR04_10180, IR04_10645.
Thymine <=> Thymidine. Thymidine + Orthophosphate <=> Thymine + 2-Deoxy-D-ribose 1-phosphate (R01570, EC 2.4.2.2, 2.4.2.4). Catalysed by thymidine phosphorylase: IR04_16850; purine/pyrimidine-nucleoside phosphorylase: IR04_04255.
Thymidine <=> dTMP. ATP + Thymidine <=> ADP + dTMP (R01567, EC 2.7.1.21). Catalysed by thymidine kinase: IR04_11155.
dTTP <=> dTMP. dTTP + H2O <=> dTMP + Diphosphate (R11323, EC 3.6.1.9, 3.6.1.-). Catalysed by nucleoside triphosphate diphosphatase: IR04_17340; nucleoside triphosphate pyrophosphatase: IR04_07060.
dTMP <=> Thymine. dTMP + H2O <=> Thymine + 2-Deoxy-D-ribose 1-phosphate (R12956, EC 3.2.2.10). Catalysed by pyrimidine/purine-5'-nucleotide nucleosidase: IR04_09850.
Thymidine <=> dTMP. dTMP + H2O <=> Thymidine + Orthophosphate (R01569, EC 3.1.3.5, 3.1.3.89, 3.1.3.-). Catalysed by 5'-nucleotidase: IR04_02280; 5'/3'-nucleotidase: IR04_07605; 5'-deoxynucleotidase: IR04_15035; pyrimidine 5'-nucleotidase: IR04_02585; 5'-nucleotidase / UDP-sugar diphosphatase: ushA.
7,8-Diaminononanoate <=> 8-Amino-7-(carboxyamino)nonanoate. 7,8-Diaminononanoate + CO2 <=> 8-Amino-7-(carboxyamino)nonanoate (R12933, EC 6.3.3.3). Catalysed by dethiobiotin synthetase: bioD.
3-Hydroxypimeloyl-CoA <=> 3-Oxopimeloyl-CoA. 3-Hydroxypimeloyl-CoA + NAD+ <=> 3-Oxopimeloyl-CoA + NADH + H+ (R05305, EC 1.1.1.35). Catalysed by 3-hydroxyacyl-CoA dehydrogenase / enoyl-CoA hydratase / 3-hydroxybutyryl-CoA epimerase: fadJ; 3-hydroxyacyl-CoA dehydrogenase / enoyl-CoA hydratase / 3-hydroxybutyryl-CoA epimerase / enoyl-CoA isomerase: fadB.
3-Oxopimeloyl-CoA <=> Glutaryl-CoA. 3-Oxopimeloyl-CoA + CoA <=> Glutaryl-CoA + Acetyl-CoA (R05586, EC 2.3.1.16). Catalysed by acetyl-CoA acyltransferase: IR04_10570, fadA.
Biotin <=> Biotinyl-5'-AMP. ATP + Biotin <=> Diphosphate + Biotinyl-5'-AMP (R01074, EC 6.3.4.15). Catalysed by BirA family transcriptional regulator, biotin operon repressor / biotin---[acetyl-CoA-carboxylase] ligase: IR04_06495.
Biotinyl-5'-AMP <=> Holo-[carboxylase]. Biotinyl-5'-AMP + Apo-[carboxylase] <=> AMP + Holo-[carboxylase] (R05145, EC 6.3.4.15). Catalysed by BirA family transcriptional regulator, biotin operon repressor / biotin---[acetyl-CoA-carboxylase] ligase: IR04_06495.
HCO3- <=> CO2. HCO3- + H+ <=> CO2 + H2O (R10092, EC 4.2.1.1). Catalysed by carbonic anhydrase: IR04_07895; carbonic anhydrase: IR04_01225.
Starch <=> Dextrin. Starch <=> Dextrin + Maltose (R02112, EC 3.2.1.1). Catalysed by alpha-amylase: IR04_03745.
Maltodextrin <=> Maltose. Maltodextrin + H2O <=> Maltose (R11262, EC 3.2.1.1). Catalysed by alpha-amylase: IR04_03745.
Maltose <=> D-Glucose. Amylose + n D-Glucose <=> n Maltose (R05196, EC 2.4.1.25). Catalysed by 4-alpha-glucanotransferase: IR04_00055.
Tetrahydrobiopterin <=> 4a-Hydroxytetrahydrobiopterin. L-Phenylalanine + Tetrahydrobiopterin + Oxygen <=> L-Tyrosine + 4a-Hydroxytetrahydrobiopterin (R07211, EC 1.14.16.1). Catalysed by phenylalanine-4-hydroxylase: phhA.
4a-Hydroxytetrahydrobiopterin <=> Dihydrobiopterin. 4a-Hydroxytetrahydrobiopterin <=> Dihydrobiopterin + H2O (R04734, EC 4.2.1.96). Catalysed by 4a-hydroxytetrahydrobiopterin dehydratase: IR04_03605.
Tetrahydrobiopterin <=> 7,8-Dihydrobiopterin. Tetrahydrobiopterin + NADP+ <=> 7,8-Dihydrobiopterin + NADPH + H+ (R11765, EC 1.5.1.3). Catalysed by dihydrofolate reductase: IR04_07175.
O-Acetyl-L-serine <=> S-Sulfo-L-cysteine. O-Acetyl-L-serine + Thiosulfate <=> S-Sulfo-L-cysteine + Acetate (R03132, EC 2.5.1.144). Catalysed by S-sulfo-L-cysteine synthase (O-acetyl-L-serine-dependent): IR04_07630.
N-Acetylneuraminate <=> N-Acetyl-D-mannosamine. N-Acetylneuraminate <=> N-Acetyl-D-mannosamine + Pyruvate (R01811, EC 4.1.3.3). Catalysed by N-acetylneuraminate lyase: IR04_14065.
Reduced FMN <=> FMN. Reduced FMN + NADP+ <=> FMN + NADPH + H+ (R05706, EC 1.5.1.38). Catalysed by FMN reductase (NADPH): IR04_08995.
Reduced FMN <=> Prenylated FMNH2. Dimethylallyl phosphate + Reduced FMN <=> Prenylated FMNH2 + Orthophosphate (R11225, EC 2.5.1.129). Catalysed by flavin prenyltransferase: IR04_17800.
Trimethylamine <=> Trimethylamine N-oxide. Trimethylamine + 2 Ferricytochrome c + H2O <=> Trimethylamine N-oxide + 2 Ferrocytochrome c + 2 H+ (R02560, EC 1.7.2.3). Catalysed by trimethylamine-N-oxide reductase (cytochrome c): IR04_13675; trimethylamine-N-oxide reductase (cytochrome c): IR04_14900.
Molybdoenzyme molybdenum cofactor <=> Guanylyl molybdenum cofactor. Molybdoenzyme molybdenum cofactor + GTP <=> Guanylyl molybdenum cofactor + Diphosphate (R11581, EC 2.7.7.77). Catalysed by molybdenum cofactor guanylyltransferase: IR04_12860.
5-Oxoproline <=> L-Glutamate. ATP + 5-Oxoproline + 2 H2O <=> ADP + Orthophosphate + L-Glutamate (R00251, EC 3.5.2.9). Catalysed by 5-oxoprolinase (ATP-hydrolysing) subunit A: IR04_03370; 5-oxoprolinase (ATP-hydrolysing) subunit C: IR04_03380.
Propanoate <=> Propanoyl-CoA. ATP + Propanoate + CoA <=> AMP + Diphosphate + Propanoyl-CoA (R00925, EC 6.2.1.1, 6.2.1.17). Catalysed by acetyl-CoA synthetase: IR04_06385; propionyl-CoA synthetase: prpE (IR04_11980).
Propanoate <=> Propanoyl phosphate. ATP + Propanoate <=> ADP + Propanoyl phosphate (R01353, EC 2.7.2.1). Catalysed by acetate kinase: IR04_01040, IR04_10820.
D-Tagatose 6-phosphate <=> D-Tagatose 1,6-bisphosphate. D-Tagatose 6-phosphate + ATP <=> D-Tagatose 1,6-bisphosphate + ADP (R03236, EC 2.7.1.11). Catalysed by 6-phosphofructokinase 1: IR04_18495.
D-Tagatose 6-phosphate <=> D-Tagatose 1,6-bisphosphate. CTP + D-Tagatose 6-phosphate <=> CDP + D-Tagatose 1,6-bisphosphate (R03237, EC 2.7.1.11). Catalysed by 6-phosphofructokinase 1: IR04_18495.
